Purine synthesis in Blautia massiliensis GD9
Subsystem of AGORA2 Blautia massiliensis GD9, a genome-scale metabolic model of Blautia massiliensis GD9, version 2.01. It holds 11 reactions and 10 genes.

- N6-(1,2-Dicarboxyethyl)-AMP <=> AMP + Fumarate in the cytosol. adenylsuccinate lyase (EC 4.3.2.2), encoded by BN3261_RS02635. Rhea 16856; KEGG R01083; MetaNetX MNXR95493.
- (S)-2-[5-Amino-1-(5-phospho-D-ribosyl)imidazole-4-carboxamido]succinate <=> 5-Amino-1-(5-Phospho-D-ribosyl)imidazole-4-carboxamide + Fumarate in the cytosol. adenylosuccinate lyase (EC 4.3.2.2), encoded by BN3261_RS02635. MetaNetX MNXR95494.
- 10-Formyltetrahydrofolate + 5-Amino-1-(5-Phospho-D-ribosyl)imidazole-4-carboxamide <=> 5-Formamido-1-(5-phospho-D-ribosyl)imidazole-4-carboxamide + 5,6,7,8-Tetrahydrofolate in the cytosol. Phosphoribosylaminoimidazolecarboxamide Formyltransferase (EC 2.1.2.3), encoded by BN3261_RS03120 and BN3261_RS03120. Rhea 22195; KEGG R04560; MetaNetX MNXR95639.
- H2O + IMP <=> 5-Formamido-1-(5-phospho-D-ribosyl)imidazole-4-carboxamide in the cytosol. IMP Cyclohydrolase (EC 2.1.2.3, 3.5.4.10), encoded by BN3261_RS03120 and BN3261_RS03120. Rhea 18448; KEGG R01127; MetaNetX MNXR100783.
- L-glutamine + H2O + 5-Phospho-alpha-D-ribose 1-diphosphate => L-glutamate + Diphosphate + 5-Phospho-beta-D-ribosylamine in the cytosol. Glutamine Phosphoribosyldiphosphate Amidotransferase (EC 2.4.2.14), encoded by BN3261_RS06065 or BN3261_RS11460. Rhea 14908; KEGG R01072; MetaNetX MNXR100287.
- ATP + Glycine + 5-Phospho-beta-D-ribosylamine => ADP + N1-(5-Phospho-D-ribosyl)glycinamide + H+ + phosphate in the cytosol. phosphoribosylglycinamide synthetase (EC 6.3.4.13), encoded by BN3261_RS00080. MetaNetX MNXR69784.
- 10-Formyltetrahydrofolate + N1-(5-Phospho-D-ribosyl)glycinamide => N2-Formyl-N1-(5-phospho-D-ribosyl)glycinamide + H+ + 5,6,7,8-Tetrahydrofolate in the cytosol. phosphoribosylglycinamide formyltransferase, irreversible (EC 2.1.2.2), encoded by BN3261_RS00085. MetaNetX MNXR2551.
- ATP + N2-Formyl-N1-(5-phospho-D-ribosyl)glycinamide + L-glutamine + H2O => ADP + 2-(Formamido)-N1-(5-phospho-D-ribosyl)acetamidine + L-glutamate + H+ + phosphate in the cytosol. Phosphoribosylformylglycinamidine Synthase (EC 6.3.5.3), encoded by BN3261_RS01985 and unknown gene and BN3261_RS01985. MetaNetX MNXR103165.
- ATP + 2-(Formamido)-N1-(5-phospho-D-ribosyl)acetamidine => ADP + 5-amino-1-(5-phospho-D-ribosyl)imidazole + 2 H+ + phosphate in the cytosol. phosphoribosylaminoimidazole synthase (EC 6.3.3.1), encoded by BN3261_RS00090. MetaNetX MNXR103157.
- 5-amino-1-(5-phospho-D-ribosyl)imidazole + ATP + Bicarbonate => 5-amino-1-(5-phospho-D-ribosyl)imidazole-4-carboxylate + ADP + H+ + phosphate in the cytosol. Phosphoribosylaminoimidazole carboxylase (EC 4.1.1.21), encoded by BN3261_RS00095 and unknown gene. MetaNetX MNXR79878.
- 5-amino-1-(5-phospho-D-ribosyl)imidazole-4-carboxylate + L-aspartate + ATP => (S)-2-[5-Amino-1-(5-phospho-D-ribosyl)imidazole-4-carboxamido]succinate + ADP + H+ + phosphate in the cytosol. phosphoribosylaminoimidazolesuccinocarboxamide synthase (EC 6.3.2.6), encoded by BN3261_RS08410. MetaNetX MNXR103158.